Inositol phosphate metabolism in Lactobacillus plantarum WCFS1
Subsystem of AGORA 1.03 Lactobacillus plantarum WCFS1, a genome-scale metabolic model of Lactobacillus plantarum WCFS1. It holds 4 reactions and 2 genes.

reaction | equation | compartment | EC | gene rule | PMID
2INSD: 2-Inosose dehydratase | 2-Inosose → D-2,3-Diketo 4-deoxy-epi-inositol + H2O | cytosol | 4.2.1.44 | 220668.9.peg.3011 | -
MI1PP: Myo-Inositol 1-Phosphatase | H2O + 1D-myo-inositol 1-phosphate(2-) → myo-inositol + phosphate | cytosol | 3.1.3.25 | 220668.9.peg.1817 | -
MI3PP: Myo-Inositol 3-Phosphatase | H2O + 1D-myo-inositol 3-phosphate(2-) → myo-inositol + phosphate | cytosol | 3.1.3.25 | 220668.9.peg.1817 | -
MI4PP: Myo-Inositol 4-Phosphatase | H2O + 1D-myo-inositol 4-phosphate(2-) → myo-inositol + phosphate | cytosol | 3.1.3.25 | 220668.9.peg.1817 | -

Genes: 220668.9.peg.3011, 220668.9.peg.1817